Vancomycin resistance - Kitasatospora sp. NA04385
KEGG pathway kis01502
Organism: Kitasatospora sp. NA04385 (Prokaryotes > Bacteria > Actinomycetota > Kitasatospora)
Projected from a reference pathway through KEGG orthologs, so not all of it need apply to this organism.
Only part of this genome's gene assignments is listed here.
Class: Human Diseases > Drug resistance: antimicrobial

[Genes]
  HUT16_09105: phospho-N-acetylmuramoyl-pentapeptide-transferase [K01000; EC 2.7.8.13]
  alr (HUT16_13595): alanine racemase [K01775; EC 5.1.1.1]
  murF (HUT16_09110): UDP-N-acetylmuramoyl-tripeptide--D-alanyl-D-alanine ligase [K01929; EC 6.3.2.10]
  HUT16_12465: M15 family metallopeptidase [K07260; EC 3.4.17.14]
